E. coli iJR904 (bioasp/meneco-pp): Pentose phosphate pathway
Organism: an organism or community that the file does not name
10 reactions.
The model file names no subsystems; reactions are grouped by the subsystem or pathway that their identifiers have in BiGG, VMH, KEGG or MetaCyc, so a group may be only a fragment of its pathway.

1. Glucose 6-phosphate dehydrogenase, EC 1.1.1.363, 1.1.1.49
   D-Glucose 6-phosphate + Nicotinamide adenine dinucleotide phosphate ⇌ H+ + Nicotinamide adenine dinucleotide phosphate - reduced + 6-phospho-D-glucono-1,5-lactone  (cytosol)

2. 6-phosphogluconolactonase, EC 3.1.1.31
   6-phospho-D-glucono-1,5-lactone + H2O → H+ + 6-Phospho-D-gluconate  (cytosol)

3. 6-phosphogluconate dehydratase, EC 4.2.1.12
   6-Phospho-D-gluconate → 2-Dehydro-3-deoxy-D-gluconate 6-phosphate + H2O  (cytosol)

4. 2-dehydro-3-deoxy-phosphogluconate aldolase, EC 4.1.2.14, 4.1.2.55
   2-Dehydro-3-deoxy-D-gluconate 6-phosphate → Pyruvate + Glyceraldehyde 3-phosphate  (cytosol)

5. Transaldolase, EC 2.2.1.2
   Glyceraldehyde 3-phosphate + Sedoheptulose 7-phosphate ⇌ D-Fructose 6-phosphate + D-Erythrose 4-phosphate  (cytosol)

6. Transketolase, EC 2.2.1.1
   D-Erythrose 4-phosphate + xu5p-D ⇌ D-Fructose 6-phosphate + Glyceraldehyde 3-phosphate  (cytosol)

7. Transketolase, EC 2.2.1.1
   Alpha-D-Ribose 5-phosphate + xu5p-D ⇌ Sedoheptulose 7-phosphate + Glyceraldehyde 3-phosphate  (cytosol)

8. Phosphogluconate dehydrogenase, EC 1.1.1.351, 1.1.1.44
   6-Phospho-D-gluconate + Nicotinamide adenine dinucleotide phosphate → CO2 + Nicotinamide adenine dinucleotide phosphate - reduced + ru5p-D  (cytosol)

9. Ribulose 5-phosphate 3-epimerase, EC 5.1.3.1
   ru5p-D ⇌ xu5p-D  (cytosol)

10. Ribose-5-phosphate isomerase, EC 5.3.1.6
   Alpha-D-Ribose 5-phosphate ⇌ ru5p-D  (cytosol)